lipid IVA biosynthesis (generic) in Roseibium suaedae
Subsystem of Roseibium_suaedae (AuReMe/HoloInteract), a genome-scale metabolic model of Roseibium suaedae. It holds 6 reactions and 8 genes.

1. acyl-ACP--UDP-N-acetylglucosamine O-acyltransferase
   UDP-N-acetyl-α-D-glucosamine + a (3R)-3-hydroxyacyl-[acyl-carrier protein] -> UDP-3-O-[(3R)-3-hydroxyacyl]-N-acetyl-α-D-glucosamine + a soluble [acyl-carrier protein]  (cytosol)
   Genes: BUA94_RS21805

2. UDP-3-O-acyl-N-acetylglucosamine deacetylase
   UDP-3-O-[(3R)-3-hydroxyacyl]-N-acetyl-α-D-glucosamine + H2O -> UDP-3-O-[(3R)-3-hydroxyacyl]-α-D-glucosamine + acetate  (cytosol)
   Genes: BUA94_RS10395

3. UDP-3-O-(3-hydroxymyristoyl)glucosamine N-acyltransferase
   a (3R)-3-hydroxyacyl-[acyl-carrier protein] + UDP-3-O-[(3R)-3-hydroxyacyl]-α-D-glucosamine -> UDP-2-N,3-O-bis[(3R)-3-hydroxyacyl]-α-D-glucosamine + a soluble [acyl-carrier protein] + H+  (cytosol)
   Genes: BUA94_RS21795

4. UDP-2,3-diacylglucosamine diphosphatase
   UDP-2-N,3-O-bis[(3R)-3-hydroxyacyl]-α-D-glucosamine + H2O -> a lipid X + UMP + 2 H+  (cytosol)
   Genes: (BUA94_RS21810) or (BUA94_RS09800)

5. lipid-A-disaccharide synthase
   a lipid X + UDP-2-N,3-O-bis[(3R)-3-hydroxyacyl]-α-D-glucosamine -> a lipid A disaccharide + UDP + H+  (cytosol)
   Genes: (BUA94_RS21560) or (BUA94_RS21815)

6. tetraacyldisaccharide 4'-kinase
   a lipid A disaccharide + ATP -> a lipid IVA + ADP + H+  (cytosol)
   Genes: BUA94_RS03140

Genes: BUA94_RS21805, BUA94_RS10395, BUA94_RS21795, BUA94_RS21810, BUA94_RS09800, BUA94_RS21560, BUA94_RS21815, BUA94_RS03140